Cardiolipin Biosynthesis CL(16:0/a-17:0/i-19:0/i-19:0) (SMP0208475)

Organism: Homo sapiens
Category: Metabolic

Description:
Cardiolipin (CL) is an important component of the inner mitochondrial membrane where it constitutes about 20% of the total lipid composition. It is essential for the optimal function of numerous enzymes that are involved in mitochondrial energy metabolism (Wikipedia). Cardiolipin biosynthesis occurs mainly in the mitochondria, but there also exists an alternative synthesis route for CDP-diacylglycerol that takes place in the endoplasmic reticulum. This second route may supplement this pathway. All membrane-localized enzymes are coloured dark green in the image. First, dihydroxyacetone phosphate (or glycerone phosphate) from glycolysis is used by the cytosolic enzyme glycerol-3-phosphate dehydrogenase [NAD(+)] to synthesize sn-glycerol 3-phosphate. Second, the mitochondrial outer membrane enzyme glycerol-3-phosphate acyltransferase esterifies an acyl-group to the sn-1 position of sn-glycerol 3-phosphate to form 1-acyl-sn-glycerol 3-phosphate (lysophosphatidic acid or LPA). Third, the enzyme 1-acyl-sn-glycerol-3-phosphate acyltransferase converts LPA into phosphatidic acid (PA or 1,2-diacyl-sn-glycerol 3-phosphate) by esterifying an acyl-group to the sn-2 position of the glycerol backbone. PA is then transferred to the inner mitochondrial membrane to continue cardiolipin synthesis. Fourth, magnesium-dependent phosphatidate cytidylyltransferase catalyzes the conversion of PA into CDP-diacylglycerol. Fifth, CDP-diacylglycerol--glycerol-3-phosphate 3-phosphatidyltransferase synthesizes phosphatidylglycerophosphate (PGP). Sixth, phosphatidylglycerophosphatase and protein-tyrosine phosphatase dephosphorylates PGP to form phosphatidylglycerol (PG). Last, cardiolipin synthase catalyzes the synthesis of cardiolipin by transferring a phosphatidyl group from a second CDP-diacylglycerol to PG. It requires a divalent metal cation cofactor.

Proteins:
Glycerol-3-phosphate dehydrogenase [NAD(+)], cytoplasmic (GPD1, P21695); 1-Acyl-sn-glycerol-3-phosphate acyltransferase epsilon (AGPAT5, Q9NUQ2); Phosphatidate cytidylyltransferase 2 (CDS2, O95674); CDP-diacylglycerol--glycerol-3-phosphate 3-phosphatidyltransferase, mitochondrial (PGS1, Q32NB8); Phosphatidylglycerophosphatase and protein-tyrosine phosphatase 1 (PTPMT1, Q8WUK0); Cardiolipin synthase (CRLS1, Q9UJA2); Glycerol-3-phosphate acyltransferase

Genes in the diagram:
GPAM

Metabolites:
Anteisoheptadecanoyl-CoA; CDP-DG(i-19:0/i-19:0); Coenzyme A; Cytidine monophosphate; Cytidine triphosphate; Dihydroxyacetone phosphate; Glycerol 3-phosphate; Hydrogen Ion; LysoPA(16:0/0:0); NAD; NADH; PG(16:0/16:0); Phosphate; Pyrophosphate; Water

Reactions among these elements:
1. Dihydroxyacetone phosphate + NADH => Glycerol 3-phosphate + NAD; catalyst: Glycerol-3-phosphate dehydrogenase [NAD(+)], cytoplasmic (GPD1)

References:
PMID 16678169, PMID 21173190, PMID 22409430, PMID 18238778, PMID 24549054, PMID 7772607, PMID 14702039, PMID 17974005